Lysine metabolism in an organism or community that the file does not name
Subsystem of SRR9275038.asm1 (Gibbons-Lab/2021_microbiome_course_data), a genome-scale metabolic model of an organism or community that the file does not name. It holds 4 reactions and 3 genes.
The model file names no subsystems; reactions are grouped by the subsystem or pathway that their identifiers have in BiGG, VMH, KEGG or MetaCyc, so a group may be only a fragment of its pathway.

reaction | equation | compartment | EC | gene rule | PMID
AASAD3: L-aminoadipate-semialdehyde dehydrogenase (NADH) | L 2 Aminoadipate 6 semialdehyde + H2O + Nicotinamide adenine dinucleotide => L 2 Aminoadipate + 2 H+ + Nicotinamide adenine dinucleotide - reduced | cytosol | 1.2.1.31 | - | -
AATA: 2 aminoadipate transaminase | 2 Oxoadipate + L-Glutamate <=> L 2 Aminoadipate + 2-Oxoglutarate | cytosol | 2.6.1.39 | k141_55_32 or k141_57_27 | -
GLCOAS: Glutaryl-CoA synthetase | ATP + Coenzyme A + Glutarate => ADP + Glutaryl-CoA mitochondria + Phosphate | cytosol | 6.2.1.6 | k141_35_13 | -
GLCOASYNT: Glutaryl CoAdihydrolipoamide S succinyltransferase | S-Glutaryldihydrolipoamide + Coenzyme A <=> Dihydrolipoamide + Glutaryl-CoA mitochondria | cytosol | 2.3.1.61 | - | -

Genes: k141_55_32, k141_57_27, k141_35_13